One subsystem of 1321939.6 (emmamglass/PATHGENN), a genome-scale metabolic model of Helicobacter pylori UM037: 7 reactions and 10 genes.
The model file names no subsystems; reactions are grouped by the subsystem or pathway that their identifiers have in BiGG, VMH, KEGG or MetaCyc, so a group may be only a fragment of its pathway.
Identifiers like hpyi:K750_01810 are KEGG genes, often of other species, which seem to stand in for this genome's matching genes.

reaction | equation | compartment | EC | gene rule | PMID
Fumarate Hydratase | L-Malate <=> H2O + Fumarate | cytosol | 4.2.1.2 | hpyi:K750_01810 | -
Complex_II | Succinate + Q <=> QH2 + Fumarate | cytosol | 1.3.5.1 | hpyi:K750_07595 or hpyi:K750_07590 or hhe:HH_1813 or hpyb:HPOKI102_01250 | -
Citrate Synthase | H2O + Acetyl-CoA + Oxaloacetate => CoA + H+ + Citrate | cytosol | 2.3.3.1, 2.3.3.16, 2.3.3.3 | hpyi:K750_00055 | -
Aconitate Hydratase | Citrate <=> H2O + cis-Aconitate | cytosol | 4.2.1.3, 4.2.1.4 | hpyi:K750_06405 | -
Aconitate Hydratase, Cytoplasmic, Putative / Citrate Hydro-Lyase/Aconitase, Putative | cis-Aconitate + H2O <=> Isocitrate | cytosol | 4.2.1.3 | hpyi:K750_06405 | -
Isocitrate:Nadp+ Oxidoreductase | Isocitrate + NADP <=> NADPH + H+ + Oxalosuccinate | cytosol | 1.1.1.42 | hpyi:K750_00050 or hpj:jhp_0023 or hpy:HP0027 | -
IDH (ambiguous) | Oxalosuccinate + H+ => CO2 + 2-Oxoglutarate | cytosol | 1.1.1.42, 4.1.1.- | hpyi:K750_00050 or hpj:jhp_0023 or hpy:HP0027 | -

Genes: hpyi:K750_00050, hpj:jhp_0023, hpy:HP0027, hpyi:K750_01810, hpyi:K750_06405, hpyi:K750_00055, hpyi:K750_07595, hpyi:K750_07590, hhe:HH_1813, hpyb:HPOKI102_01250

Subsystem: Citrate cycle (TCA cycle)